Cardiolipin Biosynthesis CL(12:0/15:1(9Z)/22:1(9Z)/23:1(9Z)) (SMP0006353, PW007151)

Organism: Saccharomyces cerevisiae
Category: Metabolite Pathway / Metabolic

Summary
The biosynthesis of cardiolipin (CL) begins in the endoplasmic reticulum. Glycerone phosphate interacts with an NADPH resulting in the release of NADP and glycerol 3-phosphate. Glycerol 3-phosphate reacts with glycerol-3-phosphate O-acyltransferase resulting in the release of 1-acyl-sn-glycerol 3-phosphate (lysophosphatidic acid or LysoPA). The resulting compound reacts with an acyl-CoA via lysophosphatidate acyltransferase, resulting in the release of a phosphatidic acid (PA or 1,2-diacyl-sn-glycerol 3-phosphate). Phosphatidic acid is transported to the mitochondrial outer membrane. Once in, it gets transported into the mitochondrial inner membrane. The phosphatidic acid reacts with cytidine triphosphate through a phosphatidate cytidyltransferase resulting in the release of a CDP-diacylglycerol (CDP-DG). The resulting compound reacts with a glycerol 3-phosphate through a CDP-diacylglycerol-glycerol-3-phosphate 3-phosphatidyltransferase resulting in the release of cytidine monophosphate and phosphatidylglycerophosphate (PGP). PGP reacts with phosphatidylglycerophosphatase GEP4 resulting in the release of phosphatidylglycerol (PG). PG reacts with a CDP-DG through a cardiolipin synthase resulting in the release of CL and cytidine monophosphate. Cardiolipin remodelling begins with the removal of an acyl chain to form 1-monolysocardiolipin (1-MLCL) via the lipase Cld1p. This is followed by the enzyme Taz1p transferring an acyl chain from a phospholipid (e.g. phosphatidylcholine) to reform cardiolipin.

Proteins
Glycerol-3-phosphate O-acyltransferase 2 (GPT2, P36148); Glycerol-3-phosphate O-acyltransferase 1 (SCT1, P32784); acyl-CoA:lyso-phospholipid acyltransferase (ALE1, Q08548); Probable 1-acyl-sn-glycerol-3-phosphate acyltransferase (SLC1, P33333); Lipase 4 (TGL4, P36165); Lysophosphatidic acid:oleoyl-CoA acyltransferase 1 (LOA1, Q06508); Lipase 5 (TGL5, Q12043); CDP-diacylglycerol--glycerol-3-phosphate 3-phosphatidyltransferase (PGS1, P25578); Phosphatidate cytidylyltransferase, mitochondrial (TAM41, P53230); Phosphatidylglycerophosphatase GEP4, mitochondrial (GEP4, P38812); Protein UPS1, mitochondrial (UPS1, Q05776); Mitochondrial distribution and morphology protein 34 (MDM34, P53083); Phosphatidate cytidylyltransferase (CDS1, P38221); Mitochondrial distribution and morphology protein 35 (MDM35, O60200); Maintenance of mitochondrial morphology protein 1 (MMM1, P41800); Mitochondrial distribution and morphology protein 10 (MDM10, P18409); Mitochondrial distribution and morphology protein 12 (MDM12, Q92328); Cardiolipin synthase (CMP-forming) (CRD1, Q07560); lipase Cldp1 (CENPK1137D_3078, N1P9W4); transacylase Taz1p (CENPK1137D_1833, N1NWI7)

Metabolites
(2E)-Hexadecenoyl-CoA; 1-MLCL(0:0/16:0/16:0/16:0); 1-palmitoylglycerol 3-phosphate; 2-MLCL(16:0/16:0/16:0/0:0); CDP-DG(12:0/15:1(9Z)); CDP-DG(22:1(9Z)/23:1(9Z)); CL(12:0/15:1(9Z)/22:1(9Z)/23:1(9Z)); Coenzyme A; Cytidine monophosphate; Cytidine triphosphate; Glycerol 3-phosphate; Glycerone phosphate; Hydrogen Ion; NADP; NADPH; PA(12:0/15:1(9Z)); PG(16:0/16:0); PGP(16:0/16:0); Palmityl-CoA; Phosphate; Pyrophosphate; Water

Steps
1. Hydrogen Ion + Glycerone phosphate + NADPH => NADP + Glycerol 3-phosphate
2. (2E)-Hexadecenoyl-CoA + Glycerol 3-phosphate => Coenzyme A + 1-palmitoylglycerol 3-phosphate; catalyst: Glycerol-3-phosphate O-acyltransferase (GPT2, SCT1)
3. Palmityl-CoA + 1-palmitoylglycerol 3-phosphate => Coenzyme A + PA(12:0/15:1(9Z)); catalyst: oleoyl-CoA: lysophosphatidate acyltransferase (LOA1, ALE1, TGL4, SLC1, TGL5)
4. Transport: PA(12:0/15:1(9Z)) [Mitochondrial Outer Membrane] => PA(12:0/15:1(9Z)) [Inner Membrane]; transporter: Ups1/Mdm35p heterodimer (UPS1, MDM35)
5. Transport: PA(12:0/15:1(9Z)) [Endoplasmic Reticulum] => PA(12:0/15:1(9Z)) [Mitochondrial Outer Membrane]; transporter: ERMES COMPLEX (MMM1, MDM12, MDM10, MDM34)
6. Cytidine triphosphate + Hydrogen Ion + PA(12:0/15:1(9Z)) => CDP-DG(12:0/15:1(9Z)) + Pyrophosphate; catalyst: Phosphatidate cytidylyltransferase (CDS1, TAM41); EC 2.7.7.41
7. CDP-DG(12:0/15:1(9Z)) + Glycerol 3-phosphate => Cytidine monophosphate + PGP(16:0/16:0) + Hydrogen Ion; catalyst: CDP-diacylglycerol--glycerol-3-phosphate 3-phosphatidyltransferase (PGS1); EC 2.7.8.5
8. Water + PGP(16:0/16:0) => PG(16:0/16:0) + Phosphate; catalyst: Phosphatidylglycerophosphatase GEP4, mitochondrial (GEP4); EC 3.1.3.27
9. PG(16:0/16:0) + CDP-DG(22:1(9Z)/23:1(9Z)) => Cytidine monophosphate + CL(12:0/15:1(9Z)/22:1(9Z)/23:1(9Z)) + Hydrogen Ion; catalyst: Cardiolipin synthase (CMP-forming) (CRD1); EC 2.7.8.41
10. CL(12:0/15:1(9Z)/22:1(9Z)/23:1(9Z)) => CL(12:0/15:1(9Z)/22:1(9Z)/23:1(9Z)) (the change is not specified)
11. CL(12:0/15:1(9Z)/22:1(9Z)/23:1(9Z)) => 1-MLCL(0:0/16:0/16:0/16:0); catalyst: lipase Cldp1 (CENPK1137D_3078)
12. 1-MLCL(0:0/16:0/16:0/16:0) => 2-MLCL(16:0/16:0/16:0/0:0)
13. 2-MLCL(16:0/16:0/16:0/0:0) => 2-MLCL(16:0/16:0/16:0/0:0) (the change is not specified)
14. 2-MLCL(16:0/16:0/16:0/0:0) => CL(12:0/15:1(9Z)/22:1(9Z)/23:1(9Z)); catalyst: transacylase Taz1p (CENPK1137D_1833)

References
PMID 8196651, PMID 7961476, PMID 15210723, PMID 7476212, PMID 8789261, PMID 9169874, PMID 11544256, PMID 8196765, PMID 24374639, PMID 7608137, PMID 1332308, PMID 8972579, PMID 8203164